Alanine, aspartate and glutamate metabolism in Holzapfeliella floricola DSM 23037 = JCM 16512
Subsystem of Lactobacillus floricola DSM 23037 = JCM 16512 (Tjmoutinho/Lactobacillus), a genome-scale metabolic model of Holzapfeliella floricola DSM 23037 = JCM 16512. It holds 9 reactions and 13 genes.
The model file names no subsystems; reactions are grouped by the subsystem or pathway that their identifiers have in BiGG, VMH, KEGG or MetaCyc, so a group may be only a fragment of its pathway.

- H2O + 2 ATP + CO2 + NH3 <=> 2 ADP + Phosphate + 3 H+ + Carbamoylphosphate in the cytosol. Carbon-dioxide:ammonia ligase (ADP-forming,carbamate-phosphorylating) (EC 6.3.4.16, 6.3.4.16-), encoded by 1423744_._3_._peg_._276 or 1423744_._3_._peg_._277.
- H2O + ATP + L-Aspartate + L-Glutamine => PPi + AMP + L-Glutamate + 2 H+ + L-Asparagine in the cytosol. L-aspartate:L-glutamine amido-ligase (AMP-forming) (EC 6.3.5.4), encoded by 1423744_._3_._peg_._1874.
- ATP + NH3 + L-Glutamate => ADP + Phosphate + L-Glutamine + H+ in the cytosol. L-Glutamate:ammonia ligase (ADP-forming) (EC 6.3.1.2), encoded by 1423744_._3_._peg_._1576 or 1423744_._3_._peg_._1577.
- L-Glutamine + D-fructose-6-phosphate => L-Glutamate + D-Glucosamine phosphate in the cytosol. L-glutamine:D-fructose-6-phosphate isomerase (deaminating) (EC 2.6.1.16), no gene assigned.
- 2-Oxoglutarate + L-Aspartate <=> L-Glutamate + Oxaloacetate in the cytosol. L-Aspartate:2-oxoglutarate aminotransferase (EC 2.6.1.1), encoded by 1423744_._3_._peg_._1581 or 1423744_._3_._peg_._597.
- H2O + L-Asparagine => NH3 + L-Aspartate in the cytosol. L-Asparagine amidohydrolase (EC 3.5.1.1, 3.5.1.38), encoded by 1423744_._3_._peg_._126 or 1423744_._3_._peg_._127 or 1423744_._3_._peg_._128.
- ATP + NH3 + L-Aspartate => PPi + AMP + 2 H+ + L-Asparagine in the cytosol. L-Aspartate:ammonia ligase (AMP-forming) (EC 6.3.1.1, 6.3.5.4), encoded by 1423744_._3_._peg_._1279.
- ATP + L-Aspartate + Citrulline <=> PPi + AMP + 2 H+ + L-Argininosuccinate in the cytosol. L-Citrulline:L-aspartate ligase (AMP-forming) (EC 6.3.4.5), encoded by 1423744_._3_._peg_._172.
- L-Argininosuccinate <=> L-Arginine + Fumarate in the cytosol. 2-(Nomega-L-arginino)succinate arginine-lyase (fumarate-forming) (EC 4.3.2.1), encoded by 1423744_._3_._peg_._173.

Genes: 1423744_._3_._peg_._1874, 1423744_._3_._peg_._173, 1423744_._3_._peg_._1279, 1423744_._3_._peg_._1576, 1423744_._3_._peg_._1577, 1423744_._3_._peg_._276, 1423744_._3_._peg_._277, 1423744_._3_._peg_._1581, 1423744_._3_._peg_._597, 1423744_._3_._peg_._172, 1423744_._3_._peg_._126, 1423744_._3_._peg_._127, 1423744_._3_._peg_._128